One subsystem of KBase model GCF_001586255.1, a genome-scale metabolic model of Zhongshania aliphaticivorans: 4 reactions and 3 genes.
The model file names no subsystems; reactions are grouped by the subsystem or pathway that their identifiers have in BiGG, VMH, KEGG or MetaCyc, so a group may be only a fragment of its pathway.

1. AMP,sulfite:thioredoxin-disulfide oxidoreductase(adenosine-5'-phosphosulfate-forming), EC 1.8.4.10
   APS + trdrd → AMP + H+ + Sulfite + trdox  (cytosol)
   Genes: AZF00_RS06915

2. thiosulfate:cyanide sulfurtranserase, EC 2.8.1.1
   HCN + H2S2O3 ⇌ H+ + Sulfite + Thiocyanate  (cytosol)
   Genes: glpE

3. hydrogen-sulfide:NADP+ oxidoreductase, EC 1.8.1.2, 1.8.2.2
   3 H2O + 3 NADP + H2S ⇌ 3 NADPH + 3 H+ + Sulfite  (cytosol)
   Genes: AZF00_RS09335

4. adenosine 3',5'-bisphosphate,sulfite:oxidized-thioredoxin oxidoreductase (3'-phosphoadenosine-5'-phosphosulfate -forming), EC 1.8.4.8
   3-phosphoadenylylsulfate + trdrd → Adenosine 3-5-bisphosphate + H+ + Sulfite + trdox  (cytosol)
   Genes: AZF00_RS06915

Genes: AZF00_RS06915, glpE, AZF00_RS09335

Subsystem: Sulfur metabolism